Gut microbiome atlas model msp_0383: Purine metabolism
Organism: Dialister succinatiphilus (metagenomic species pangenome msp_0383)
66 reactions.
The model file names no subsystems; reactions are grouped by the subsystem or pathway that their identifiers have in BiGG, VMH, KEGG or MetaCyc, so a group may be only a fragment of its pathway.

reaction | equation | compartment | EC | gene rule | PMID
ATP phosphohydrolase (protein-secreting) | H2O + ATP -> ADP + Phosphate + H+ | cytosol | 3.6.1.3, 3.6.1.5, 3.6.1.8, 3.6.1.15, 3.6.3.1, 3.6.3.2, 3.6.3.3, 3.6.3.4, 3.6.3.5, 3.6.3.6, 3.6.3.7, 3.6.3.8, 3.6.3.9, 3.6.3.10, 3.6.3.11, 3.6.3.12, 3.6.3.14, 3.6.3.15, 3.6.3.16, 3.6.3.17, 3.6.3.18, 3.6.3.19, 3.6.3.20, 3.6.3.21, 3.6.3.22, 3.6.3.23, 3.6.3.24, 3.6.3.25, 3.6.3.26, 3.6.3.27, 3.6.3.28, 3.6.3.29, 3.6.3.30, 3.6.3.31, 3.6.3.32, 3.6.3.33, 3.6.3.34, 3.6.3.35, 3.6.3.36, 3.6.3.37, 3.6.3.38, 3.6.3.39, 3.6.3.40, 3.6.3.41, 3.6.3.42, 3.6.3.43, 3.6.3.44, 3.6.3.46, 3.6.3.47, 3.6.3.48, 3.6.3.49, 3.6.3.50, 3.6.3.51, 3.6.3.52, 3.6.3.53, 3.6.4.1, 3.6.4.2, 3.6.4.3, 3.6.4.4, 3.6.4.5, 3.6.4.6, 3.6.4.7, 3.6.4.8, 3.6.4.9, 3.6.4.10, 3.6.4.11, 3.6.1.- | - | -
ATP pyrophosphate-lyase (cyclizing) | ATP -> PPi + cAMP | cytosol | 4.6.1.1 | - | -
ATP:AMP phosphotransferase | ATP + AMP <-> 2 ADP | cytosol | 2.7.4.3 | - | -
Urea amidohydrolase | H2O + 2 H+ + Urea -> CO2 + 2 NH3 | cytosol | 3.5.1.5 | - | -
ATP:carbamate phosphotransferase | ATP + CO2 + NH3 <-> ADP + H+ + Carbamoylphosphate | cytosol | 2.7.2.2 | - | -
AMP phosphoribohydrolase | H2O + AMP <-> ribose-5-phosphate + Adenine | cytosol | 3.2.2.4 | - | -
AMP:pyrophosphate phosphoribosyltransferase | PRPP + Adenine -> PPi + AMP | cytosol | 2.4.2.7, 2.4.2.8 | - | -
Adenosine ribohydrolase | H2O + Adenosine <-> D-Ribose + Adenine | cytosol | 3.2.2.1, 3.2.2.7, 3.2.2.8 | - | -
Guanosine ribohydrolase | H2O + Guanosine <-> D-Ribose + Guanine | cytosol | 3.2.2.1, 3.2.2.8 | - | -
Inosine ribohydrolase | H2O + Inosine <-> D-Ribose + HYXN | cytosol | 3.2.2.1, 3.2.2.2, 3.2.2.8 | - | -
Xanthosine ribohydrolase | H2O + Xanthosine <-> D-Ribose + XAN | cytosol | 3.2.2.1, 3.2.2.8 | - | -
XMP:pyrophosphate phosphoribosyltransferase | PRPP + XAN -> PPi + XMP | cytosol | 2.4.2.22, 2.4.2.8 | - | -
IMP:NAD+ oxidoreductase | H2O + NAD + IMP <-> NADH + H+ + XMP | cytosol | 1.1.1.205 | - | -
Xanthosine-5'-phosphate:ammonia ligase (AMP-forming) | ATP + NH3 + XMP <-> PPi + AMP + H+ + GMP | cytosol | 6.3.4.1, 6.3.5.2 | - | -
ATP:(d)GMP phosphotransferase | ATP + GMP <-> ADP + GDP | cytosol | 2.7.4.8 | - | -
Guanosine 5'-monophosphate phosphohydrolase | H2O + GMP -> Phosphate + H+ + Guanosine | cytosol | 3.1.3.5, 3.1.3.5 | - | -
guanosine:orthophosphate ribosyltransferase | Phosphate + H+ + Guanosine <-> Guanine + Ribose 1-phosphate | cytosol | 2.4.2.1, 2.4.2.15 | - | -
GMP:pyrophosphate phosphoribosyltransferase | PRPP + Guanine -> PPi + GMP | cytosol | 2.4.2.7, 2.4.2.8, 2.4.2.22 | - | -
Guanine aminohydrolase | H2O + H+ + Guanine -> NH3 + XAN | cytosol | 3.5.4.3 | - | -
Xanthosine:orthophosphate ribosyltransferase | Phosphate + H+ + Xanthosine <-> XAN + Ribose 1-phosphate | cytosol | 2.4.2.1 | - | -
Adenosine:orthophosphate ribosyltransferase | Phosphate + H+ + Adenosine <-> Adenine + Ribose 1-phosphate | cytosol | 2.4.2.1 | - | -
Deoxyadenosine:orthophosphate ribosyltransferase | Phosphate + H+ + Deoxyadenosine <-> Adenine + deoxyribose-1-phosphate | cytosol | 2.4.2.1, 2.4.2.4 | - | -
Deoxyguanosine:orthophosphate ribosyltransferase | Phosphate + H+ + Deoxyguanosine <-> Guanine + deoxyribose-1-phosphate | cytosol | 2.4.2.1, 2.4.2.4 | - | -
Deoxyinosine:orthophosphate ribosyltransferase | Phosphate + H+ + Deoxyinosine <-> HYXN + deoxyribose-1-phosphate | cytosol | 2.4.2.1, 2.4.2.4 | - | -
IMP:pyrophosphate phosphoribosyltransferase | PRPP + HYXN -> PPi + IMP | cytosol | 2.4.2.8 | - | -
Inosine 5'-monophosphate phosphohydrolase | H2O + IMP -> Phosphate + H+ + Inosine | cytosol | 3.1.3.5, 3.1.3.5 | - | -
inosine:orthophosphate ribosyltransferase | Phosphate + H+ + Inosine <-> HYXN + Ribose 1-phosphate | cytosol | 2.4.2.1, 2.4.2.15 | - | -
IMP 1,2-hydrolase (decyclizing) | H2O + IMP <-> FAICAR | cytosol | 3.5.4.10 | - | -
IMP:L-aspartate ligase (GDP-forming) | GTP + L-Aspartate + IMP <-> Phosphate + GDP + 2 H+ + Adenylosuccinate | cytosol | 6.3.4.4 | - | -
N6-(1,2-Dicarboxyethyl)AMP AMP-lyase | Adenylosuccinate <-> AMP + Fumarate | cytosol | 4.3.2.2 | - | -
1-(5'-Phosphoribosyl)-5-amino-4-(N-succinocarboxamide)-imidazole | SAICAR <-> Fumarate + AICAR | cytosol | 4.3.2.2 | - | -
10-Formyltetrahydrofolate:5'-phosphoribosyl-5-amino-4- | 10-Formyltetrahydrofolate + AICAR -> Tetrahydrofolate + FAICAR | cytosol | 2.1.2.3 | - | -
Xanthosine-5'-phosphate:L-glutamine amido-ligase (AMP-forming) | H2O + ATP + L-Glutamine + XMP -> PPi + AMP + L-Glutamate + H+ + GMP | cytosol | 6.3.5.2 | - | -
Xanthosine 5'-phosphate phosphohydrolase | H2O + XMP -> Phosphate + H+ + Xanthosine | cytosol | 3.1.3.5, 3.1.3.5 | - | -
Adenosine 5'-monophosphate phosphohydrolase | H2O + AMP -> Phosphate + H+ + Adenosine | cytosol | 3.1.3.5, 3.1.3.5 | - | -
ATP:nucleoside-diphosphate phosphatransferase | ATP + GDP <-> ADP + GTP | cytosol | 2.7.4.6 | - | -
ATP:nucleoside-diphosphate phosphatransferase | ATP + NDP <-> ADP + NTP | cytosol | 2.7.4.6 | - | -
Guanosine 5'-triphosphate pyrophosphohydrolase | H2O + GTP -> PPi + GMP | cytosol | 3.6.1.8, 3.6.1.19 | - | -
ATP:GTP 3'-pyrophosphotransferase | ATP + GTP -> AMP + Guanosine 5'-triphosphate,3'-diphosphate | cytosol | 2.7.6.5 | - | -
Guanosine 3'-diphosphate 5'-triphosphate 5'-phosphohydrolase | H2O + Guanosine 5'-triphosphate,3'-diphosphate -> Phosphate + H+ + Guanosine 3',5'-bis(diphosphate) | cytosol | 3.6.1.11, 3.6.1.40 | - | -
GTP pyrophosphate-lyase (cyclizing) | GTP -> PPi + cGMP | cytosol | 4.6.1.1, 4.6.1.2 | - | -
ATP:nucleoside-diphosphate phosphatransferase | ATP + IDP <-> ADP + ITP | cytosol | 2.7.4.6 | - | -
Inosine 5'-triphosphate pyrophosphohydrolase | H2O + ITP -> PPi + IMP | cytosol | 3.6.1.8, 3.6.1.19 | - | -
ADPribose ribophosphohydrolase | H2O + ADPribose -> AMP + ribose-5-phosphate | cytosol | 3.6.1.13 | - | -
5-Phosphoribosylamine:pyrophosphate phosphoribosyltransferase | H2O + L-Glutamine + PRPP -> PPi + L-Glutamate + 5-Phosphoribosylamine | cytosol | 2.4.2.14 | - | -
5-Phospho-D-ribosylamine:glycine ligase (ADP-forming) | ATP + Glycine + 5-Phosphoribosylamine -> ADP + Phosphate + H+ + GAR | cytosol | 6.3.4.13 | - | -
XTP pyrophosphohydrolase | H2O + XTP -> PPi + XMP | cytosol | 3.6.1.19 | - | -
ATP:nucleoside-diphosphate phosphatransferase | ATP + dIDP <-> ADP + dITP | cytosol | 2.7.4.6 | - | -
2'-Deoxyinosine-5'-triphosphate pyrophosphohydrolase | H2O + dITP -> PPi + dIMP | cytosol | 3.6.1.19 | - | -
2',3'-Cyclic AMP 3'-nucleotidohydrolase | H2O + 2',3'-Cyclic AMP -> 3'-AMP | cytosol | 3.1.4.16 | - | -
3'-Adenosine monophosphate phosphohydrolase | H2O + 3'-AMP -> Phosphate + H+ + Adenosine | cytosol | 3.1.3.6 | - | -
1-(5-Phospho-D-ribosyl)-5-amino-4-imidazolecarboxylate carboxy-lyase | H+ + 5'-Phosphoribosyl-4-carboxy-5-aminoimidazole <-> CO2 + AIR | cytosol | 4.1.1.21 | - | -
2-(Formamido)-N1-(5-phosphoribosyl)acetamidine cyclo-ligase | ATP + 5'-Phosphoribosylformylglycinamidine <-> ADP + Phosphate + H+ + AIR | cytosol | 6.3.3.1 | - | -
1-(5'-Phosphoribosyl)-5-amino-4-imidazolecarboxamide:pyrophosphate | PRPP + 5-Amino-4-imidazolecarboxyamide -> PPi + AICAR | cytosol | 2.4.2.7 | - | -
5'-Phosphoribosylformylglycinamide:L-glutamine amido-ligase | H2O + ATP + L-Glutamine + N-Formyl-GAR -> ADP + Phosphate + L-Glutamate + H+ + 5'-Phosphoribosylformylglycinamidine | cytosol | 6.3.5.3 | - | -
1-(5-Phosphoribosyl)-5-amino-4-carboxyimidazole:L-aspartate ligase | ATP + L-Aspartate + 5'-Phosphoribosyl-4-carboxy-5-aminoimidazole -> ADP + Phosphate + 2 H+ + SAICAR | cytosol | 6.3.2.6 | - | -
2',3'-Cyclic GMP 3'-nucleotidohydrolase | H2O + 2',3'-Cyclic GMP -> Gp | cytosol | 3.1.4.16 | - | -
Guanosine 3'-phosphate phosphohydrolase | H2O + Gp -> Phosphate + H+ + Guanosine | cytosol | 3.1.3.6 | - | -
5-carboxyamino-1-(5-phospho-D-ribosyl)imidazole carboxymutase | 5'-Phosphoribosyl-4-carboxy-5-aminoimidazole -> H+ + 5-phosphoribosyl-5-carboxyaminoimidazole | cytosol | 5.4.99.18 | - | -
Ribonucleotide reductase: GDP | GDP + trdrd -> H2O + dGDP + trdox | cytosol | 1.17.4.1 | - | -
ATP:nucleoside-diphosphate phosphatransferase | ATP + dGDP <-> ADP + dGTP | cytosol | 2.7.4.6 | - | -
2'-Deoxyguanosine 5'-triphosphate pyrophosphohydrolase | H2O + dGTP -> PPi + dGMP | cytosol | 3.6.1.19 | - | -
2'-Deoxyguanosine 5'-monophosphate phosphohydrolase | H2O + dGMP -> Phosphate + H+ + Deoxyguanosine | cytosol | 3.1.3.5, 3.1.3.5 | - | -
dGTP triphosphohydrolase | H+ + Deoxyguanosine + Triphosphate -> H2O + dGTP | cytosol | 3.1.5.1 | - | -
ATP:(d)GMP phosphotransferase | ATP + dGMP <-> ADP + dGDP | cytosol | 2.7.4.12, 2.7.4.8 | - | -
Ribonucleotide reductase: GTP | GTP + trdrd -> H2O + dGTP + trdox | cytosol | 1.17.4.2 | - | -